output_pathwaytools_LF82 (PaulineGHG/aucomana): L-cysteine biosynthesis VI (reverse transsulfuration)
Organism: an organism or community that the file does not name
3 reactions and 3 genes.

1. MTA/SAH nucleosidase
   S-adenosyl-L-homocysteine + H2O => S-ribosyl-L-homocysteine + adenine  (cytosol)
   Genes: LF82_1409

2. S-ribosylhomocysteine lyase
   S-ribosyl-L-homocysteine => L-homocysteine + autoinducer 2  (cytosol)
   Genes: LF82_1237

3. Cystathionine gamma-synthase
   O-succinyl-L-homoserine + L-cysteine <=> L-cystathionine + H+ + succinate  (cytosol)
   Genes: LF82_1318